One subsystem of KBase model GCF_000007485.1, a genome-scale metabolic model of Tropheryma whipplei str. Twist: 13 reactions and 8 genes.
The model file names no subsystems; reactions are grouped by the subsystem or pathway that their identifiers have in BiGG, VMH, KEGG or MetaCyc, so a group may be only a fragment of its pathway.

1. L-arogenate:NADP+ oxidoreductase, EC 1.3.1.78, 1.3.1.79
   NADP + Pretyrosine -> NADPH + CO2 + L-Tyrosine  (cytosol)
   Genes: TWT_RS00270

2. ATP:shikimate 3-phosphotransferase, EC 2.7.1.71
   ATP + Shikimate <-> ADP + H+ + 3-phosphoshikimate  (cytosol)
   Genes: TWT_RS02150

3. Phosphoenolpyruvate:3-phosphoshikimate 5-O-(1-carboxyvinyl)-transferase, EC 2.5.1.19
   Phosphoenolpyruvate + 3-phosphoshikimate <-> Phosphate + 5-O--1-Carboxyvinyl-3-phosphoshikimate  (cytosol)
   Genes: TWT_RS03195

4. 5-O-(1-Carboxyvinyl)-3-phosphoshikimate phosphate-lyase (chorismate-forming), EC 4.2.3.5
   5-O--1-Carboxyvinyl-3-phosphoshikimate -> Phosphate + Chorismate  (cytosol)
   Genes: TWT_RS02155

5. Chorismate pyruvate-lyase (amino-accepting), EC 4.1.3.27
   L-Glutamine + Chorismate -> Pyruvate + L-Glutamate + H+ + Anthranilate  (cytosol)

6. Chorismate pyruvatemutase, EC 5.4.99.5
   Chorismate -> Prephenate  (cytosol)

7. prephenate hydro-lyase (decarboxylating; phenylpyruvate-forming), EC 4.2.1.51, 4.2.1.91
   H+ + Prephenate -> H2O + CO2 + Phenylpyruvate  (cytosol)

8. Prephenate:NADP+ oxidoreductase(decarboxylating), EC 1.3.1.13
   NADP + Prephenate -> NADPH + CO2 + p-hydroxyphenylpyruvate  (cytosol)

9. Shikimate:NADP+ 3-oxidoreductase, EC 1.1.1.25, 1.1.1.282
   NADP + Shikimate <-> NADPH + H+ + 3-Dehydroshikimate  (cytosol)
   Genes: TWT_RS02160

10. Phosphoenolpyruvate:D-erythrose-4-phosphate C-(1-carboxyvinyl)transferase (phosphate hydrolysing, 2-carboxy-2-oxoethyl-forming), EC 2.5.1.54, 4.1.2.15
   H2O + Phosphoenolpyruvate + D-Erythrose4-phosphate -> Phosphate + DAHP  (cytosol)
   Genes: TWT_RS01335

11. 2-Dehydro-3-deoxy-D-arabino-heptonate 7-phosphate phosphate-lyase (cyclyzing), EC 4.2.3.4
   DAHP -> Phosphate + 5-Dehydroquinate  (cytosol)
   Genes: TWT_RS02145

12. 3-Dehydroquinate hydro-lyase, EC 4.2.1.10
   5-Dehydroquinate -> H2O + 3-Dehydroshikimate  (cytosol)
   Genes: TWT_RS02140

13. L-arogenate:NAD+ oxidoreductase, EC 1.3.1.43, 1.3.1.79
   NAD + Pretyrosine -> NADH + CO2 + L-Tyrosine  (cytosol)
   Genes: TWT_RS00270

Subsystem: Phenylalanine, tyrosine and tryptophan biosynthesis